A KEGG organism pathway
Organism: Chitinophaga sp. XS-30 (Prokaryotes > Bacteria > Bacteroidota > Chitinophaga)
Derived from the reference map by orthology, which does not show that the pathway is active here.

Reactions:
- Malonyl-CoA + Acyl-carrier protein => Malonyl-[acyl-carrier protein]. Malonyl-CoA + Acyl-carrier protein <=> CoA + Malonyl-[acyl-carrier protein] (R01626, EC 2.3.1.39). Catalysed by [acyl-carrier-protein] S-malonyltransferase: fabD (FW415_23865).
- Apo-[acyl-carrier protein] => Acyl-carrier protein. CoA + Apo-[acyl-carrier protein] <=> Adenosine 3',5'-bisphosphate + Acyl-carrier protein (R01625, EC 2.7.8.7). Catalysed by holo-[acyl-carrier protein] synthase: acpS (FW415_11165).

Other genes on the map:
- FW415_05870: acyl carrier protein [K02078]
- FW415_08260: acyl carrier protein [K02078]
- FW415_11065: acyl carrier protein [K02078]
- FW415_11110: acyl carrier protein [K02078]

The pathway described above: Mycolic acid biosynthesis - Chitinophaga sp. XS-30
KEGG pathway chit00074
Class: Metabolism > Lipid metabolism
